One subsystem of KBase model GCF_001042405.1, a genome-scale metabolic model of Lactobacillus acetotolerans: 4 reactions and 2 genes.
The model file names no subsystems; reactions are grouped by the subsystem or pathway that their identifiers have in BiGG, VMH, KEGG or MetaCyc, so a group may be only a fragment of its pathway.

reaction | equation | compartment | EC | gene rule | PMID
D-erythrose 4-phosphate:NAD+ oxidoreductase | H2O + NAD + D-Erythrose4-phosphate -> NADH + 2 H+ + 4-Phosphoerythronate | cytosol | 1.2.1.72 | LBAT_RS05785 | -
Pyridoxamine-5'-phosphate:oxygen oxidoreductase (deaminating) | H2O + O2 + Pyridoxamine phosphate -> NH3 + Pyridoxal phosphate + H2O2 | cytosol | 1.4.3.5 | LBAT_RS06450 | -
Pyridoxine 5-phosphate:oxygen oxidoreductase (deaminating) | O2 + Pyridoxine phosphate -> Pyridoxal phosphate + H2O2 | cytosol | 1.4.3.5 | LBAT_RS06450 | -
Pyridoxal 5-phosphate synthase | L-Glutamine + Glyceraldehyde3-phosphate + D-Ribulose5-phosphate -> 3 H2O + Phosphate + Pyridoxal phosphate + L-Glutamate + H+ | cytosol | - | - | -

Subsystem: Vitamin B6 metabolism